Pathway: Nicotinate and nicotinamide metabolism - Campylobacter jejuni subsp. jejuni YH001
KEGG pathway cjy00760
Organism: Campylobacter jejuni subsp. jejuni YH001 (Prokaryotes > Bacteria > Campylobacterota > Campylobacter)
The steps and any description are KEGG's general ones. This genome's genes are matched to them by orthology.
Class: Metabolism > Metabolism of cofactors and vitamins

Reactions
- Nicotinate D-ribonucleotide <=> Deamino-NAD+. ATP + Nicotinate D-ribonucleotide <=> Diphosphate + Deamino-NAD+ (R03005, EC 2.7.7.18). Catalysed by nicotinate-nucleotide adenylyltransferase: nadD (QZ67_01539).
- Deamino-NAD+ => NAD+. ATP + Deamino-NAD+ + Ammonia <=> AMP + Diphosphate + NAD+ (R00189, EC 6.3.1.5). Catalysed by NAD+ synthase: nadE (QZ67_00878).
- Nicotinate D-ribonucleotide <=> Nicotinate. Nicotinate D-ribonucleotide + Diphosphate + ADP + Orthophosphate <=> Nicotinate + 5-Phospho-alpha-D-ribose 1-diphosphate + ATP + H2O + H+ (R01724, EC 6.3.4.21). Catalysed by nicotinate phosphoribosyltransferase: QZ67_00183.
- Nicotinate D-ribonucleotide => Nicotinate D-ribonucleoside. Nicotinate D-ribonucleotide + H2O <=> Nicotinate D-ribonucleoside + Orthophosphate (R03346, EC 3.1.3.5). Catalysed by 5'/3'-nucleotidase: surE (QZ67_00293).
- Nicotinamide D-ribonucleotide <=> NAD+. ATP + Nicotinamide D-ribonucleotide <=> Diphosphate + NAD+ (R00137, EC 2.7.7.18). Catalysed by nicotinate-nucleotide adenylyltransferase: nadD.
- NAD+ => NADP+. ATP + NAD+ <=> ADP + NADP+ (R00104, EC 2.7.1.23). Catalysed by NAD+ kinase: QZ67_00657.
- NAD+ => Nicotinamide. NAD+ + Histone N6-acetyl-L-lysine + H2O <=> Nicotinamide + Histone-L-lysine + O-Acetyl-ADP-ribose + H+ (R10633, EC 2.3.1.286). Catalysed by NAD-dependent protein deacetylase/lipoamidase: npdA (QZ67_01123).
- NAD+ => Nicotinamide. NAD+ + Protein N6-acetyl-L-lysine + H2O <=> Nicotinamide + Protein lysine + O-Acetyl-ADP-ribose + H+ (R10634, EC 2.3.1.286). Catalysed by NAD-dependent protein deacetylase/lipoamidase: npdA.
- Nicotinamide D-ribonucleotide => Nicotinate D-ribonucleotide. Nicotinamide D-ribonucleotide + H2O <=> Nicotinate D-ribonucleotide + Ammonia (R02322, EC 3.5.1.42). Catalysed by nicotinamide-nucleotide amidase: QZ67_01135.
- Nicotinamide D-ribonucleotide => Nicotinamide-beta-riboside. Nicotinamide D-ribonucleotide + H2O <=> Nicotinamide-beta-riboside + Orthophosphate (R02323, EC 3.1.3.5). Catalysed by 5'/3'-nucleotidase: surE.
